Cholesterol metabolism in Escherichia coli PA15
Subsystem of AGORA2 Escherichia coli PA15, a genome-scale metabolic model of Escherichia coli PA15, version 2.01. It holds 4 reactions and 3 genes.

reaction | equation | compartment | EC | gene rule | PMID
DMATT: Dimethylallyltranstransferase | Dimethylallyl diphosphate + Isopentenyl diphosphate -> Geranyl diphosphate + Diphosphate | cytosol | 2.5.1.1 | unknown gene and ECPA15_RS22830 and unknown gene and ECPA15_RS03660 | -
GRTT: Geranyltranstransferase | Geranyl diphosphate + Isopentenyl diphosphate -> Farnesyl diphosphate + Diphosphate | cytosol | 2.5.1.10 | unknown gene and ECPA15_RS03660 and unknown gene and ECPA15_RS22830 | -
FRTT: Farnesyltranstransferase | Farnesyl diphosphate + Isopentenyl diphosphate -> 2-trans,6-trans,10-trans-geranylgeranyl diphosphate(3-) + Diphosphate | cytosol | 2.5.1.29 | ECPA15_RS22830 | -
FT: Farnesyltranstransferase (Trans, Trans, Cis-Geranylgeranyl Diphosphate-Generating) | Farnesyl diphosphate + Isopentenyl diphosphate -> Diphosphate + trans,trans,cis-Geranylgeranyl diphosphate | cytosol | 2.5.1.- | ECPA15_RS02055 | -